Ubiquinone and other terpenoid-quinone biosynthesis in an organism or community that the file does not name
Subsystem of Peptoniphilus_7 (cgj-tang/MAMBO_MCMC_run), a genome-scale metabolic model of an organism or community that the file does not name. It holds 10 reactions.
The model file names no subsystems; reactions are grouped by the subsystem or pathway that their identifiers have in BiGG, VMH, KEGG or MetaCyc, so a group may be only a fragment of its pathway.

1. rxn03397_c0, EC 2.1.1.201
   S-Adenosyl-L-methionine + 2-Octaprenyl-6-methoxy-1,4-benzoquinone → S-Adenosyl-homocysteine + H+ + 2-Octaprenyl-3-methyl-6-methoxy-1,4-benzoquinone  (cytosol_0)
   Genes: unknown gene

2. 2-Octaprenyl-3-methyl-6-methoxy-1,4-benzoquinone ,NADPH2:oxygen (rxn04139_c0), EC 1.14.13.-
   NADPH + O2 + 2-Octaprenyl-3-methyl-6-methoxy-1,4-benzoquinone → H2O + NADP + 2-Octaprenyl-3-methyl-5-hydroxy-6-methoxy-1,4-benzoquinone  (cytosol_0)
   Genes: unknown gene

3. 3-demethylubiquinone-9 3-o-methyltransferase (rxn11946_c0), EC 2.1.1.64
   S-Adenosyl-L-methionine + 2-Octaprenyl-3-methyl-5-hydroxy-6-methoxy-1,4-benzoquinone → S-Adenosyl-homocysteine + Ubiquinone-8  (cytosol_0)
   Genes: unknown gene

4. Chorismate hydroxymutase (rxn01258_c0), EC 5.4.4.2, 5.4.99.6
   Isochorismate → Chorismate  (cytosol_0)
   Genes: unknown gene

5. chorismate pyruvate-lyase (4-hydroxybenzoate-forming) (rxn00966_c0), EC 4.1.3.40
   Chorismate → Pyruvate + 4-Hydroxybenzoate  (cytosol_0)
   Genes: unknown gene

6. Hydroxybenzoate octaprenyltransferase (rxn03893_c0), EC 2.5.1.-, 2.5.1.39
   4-Hydroxybenzoate + Farnesylfarnesylgeraniol → PPi + 3-Octaprenyl-4-hydroxybenzoate  (cytosol_0)
   Genes: unknown gene

7. Octaprenyl-hydroxybenzoate decarboxylase (rxn03393_c0), EC 4.1.1.-
   H+ + 3-Octaprenyl-4-hydroxybenzoate → CO2 + 2-Octaprenylphenol  (cytosol_0)
   Genes: unknown gene

8. O-Succinylbenzoate:CoA ligase (AMP-forming) (rxn02831_c0), EC 6.2.1.26
   PPi + AMP + Succinylbenzoyl-CoA → ATP + CoA + H+ + Succinylbenzoate  (cytosol_0)
   Genes: unknown gene

9. O-succinylbenzoate-CoA synthase (rxn02832_c0), EC 4.2.1.113
   H2O + Succinylbenzoate → SHCHC  (cytosol_0)
   Genes: unknown gene

10. 2-octaprenyl-6-hydroxyphenol methylase (rxn03395_c0), EC 2.1.1.222
   S-Adenosyl-L-methionine + 2-Octaprenyl-6-hydroxyphenol → S-Adenosyl-homocysteine + H+ + 2-Octaprenyl-6-methoxyphenol  (cytosol_0)
   Genes: unknown gene